Transport, Inner Membrane in Escherichia coli str. K-12 substr. MG1655 (part 2 of 2)
Subsystem of Result_E_coli_K12_iJO1366 (ankueken/SCC), a genome-scale metabolic model of Escherichia coli str. K-12 substr. MG1655. It holds 312 reactions and 236 genes.

163. isethionate transport via ABC system (periplasm)
   ATP [cytosol] + H2O [cytosol] + Isethionic acid [periplasm] => ADP [cytosol] + H+ [cytosol] + Isethionic acid [cytosol] + Phosphate [cytosol]
   Genes: (tauA and tauB and tauC) or (ssuA and ssuB and ssuC)

164. KDO(2)-lipid IV A transport via ABC system (periplasm)
   ATP [cytosol] + H2O [cytosol] + KDO(2)-lipid IV(A) [cytosol] => ADP [cytosol] + H+ [cytosol] + Phosphate [cytosol] + KDO(2)-lipid IV(A) [periplasm]
   Genes: msbA

165. L-lactate reversible transport via proton symport (periplasm)
   H+ [periplasm] + L-Lactate [periplasm] <=> H+ [cytosol] + L-Lactate [cytosol]
   Genes: lldP or glcA

166. L-alanyl-D-glutamate transport in via proton symport (periplasm)
   L-alanine-D-glutamate [periplasm] + H+ [periplasm] => L-alanine-D-glutamate [cytosol] + H+ [cytosol]
   Genes: dtpA or dtpB or dtpC or dtpD

167. L-alanyl-L-glutamate transport in via proton symport (periplasm)
   L-alanine-L-glutamate [periplasm] + H+ [periplasm] => L-alanine-L-glutamate [cytosol] + H+ [cytosol]
   Genes: dtpA or dtpB or dtpC or dtpD

168. L-leucine transport via ABC system (periplasm)
   ATP [cytosol] + H2O [cytosol] + L-Leucine [periplasm] => ADP [cytosol] + H+ [cytosol] + L-Leucine [cytosol] + Phosphate [cytosol]
   Genes: (livF and livG and livH and livJ and livM) or (livF and livG and livH and livK and livM)

169. L-leucine reversible transport via proton symport (periplasm)
   H+ [periplasm] + L-Leucine [periplasm] <=> H+ [cytosol] + L-Leucine [cytosol]
   Genes: brnQ

170. Lipoate transport via proton symport (periplasm)
   H+ [periplasm] + Lipoate [periplasm] => H+ [cytosol] + Lipoate [cytosol]

171. L-Lyxose transport via proton symport (periplasm)
   H+ [periplasm] + L-Lyxose [periplasm] => H+ [cytosol] + L-Lyxose [cytosol]
   Genes: rhaT

172. D-Malate transport via proton symport (2 H) (periplasm)
   2 H+ [periplasm] + D-Malate [periplasm] => 2 H+ [cytosol] + D-Malate [cytosol]
   Genes: dctA

173. maltohexaose transport via ABC system (periplasm)
   ATP [cytosol] + H2O [cytosol] + Maltohexaose [periplasm] => ADP [cytosol] + H+ [cytosol] + Maltohexaose [cytosol] + Phosphate [cytosol]
   Genes: malE and malF and malG and malK

174. maltopentaose transport via ABC system (periplasm)
   ATP [cytosol] + H2O [cytosol] + Maltopentaose [periplasm] => ADP [cytosol] + H+ [cytosol] + Maltopentaose [cytosol] + Phosphate [cytosol]
   Genes: malE and malF and malG and malK

175. Maltotriose transport via ABC system (periplasm), EC 3.6.3
   ATP [cytosol] + H2O [cytosol] + Maltotriose [periplasm] => ADP [cytosol] + H+ [cytosol] + Maltotriose [cytosol] + Phosphate [cytosol]
   Genes: malE and malF and malG and malK

176. maltotetraose transport via ABC system (periplasm), EC 3.6.3
   ATP [cytosol] + H2O [cytosol] + Maltotetraose [periplasm] => ADP [cytosol] + H+ [cytosol] + Maltotetraose [cytosol] + Phosphate [cytosol]
   Genes: malE and malF and malG and malK

177. maltose transport via ABC system (periplasm), EC 3.6.3.19
   ATP [cytosol] + H2O [cytosol] + Maltose [periplasm] => ADP [cytosol] + H+ [cytosol] + Maltose [cytosol] + Phosphate [cytosol]
   Genes: malE and malF and malG and malK

178. Mannose-6-phosphate transport via phosphate antiport (periplasm)
   2 Phosphate [cytosol] + D-Mannose 6-phosphate [periplasm] => D-Mannose 6-phosphate [cytosol] + 2 Phosphate [periplasm]
   Genes: uhpT

179. 2-O-alpha-mannosyl-D-glycerate transport via PEP:Pyr PTS (periplasm)
   Phosphoenolpyruvate [cytosol] + 2(alpha-D-Mannosyl)-D-glycerate [periplasm] => 2(alpha-D-Mannosyl-6-phosphate)-D-glycerate [cytosol] + Pyruvate [cytosol]
   Genes: mngA and ptsH and ptsI

180. D-mannose transport via PEP:Pyr PTS (periplasm)
   Phosphoenolpyruvate [cytosol] + D-Mannose [periplasm] => D-Mannose 6-phosphate [cytosol] + Pyruvate [cytosol]
   Genes: manX and manY and manZ and ptsH and ptsI

181. Methanol reversible transport via diffusion (periplasm)
   Methanol [periplasm] <=> Methanol [cytosol]
   Genes: none (spontaneous)

182. L-methionine S-oxide transport via ABC system (periplasm)
   ATP [cytosol] + H2O [cytosol] + L-Methionine Sulfoxide [periplasm] => ADP [cytosol] + H+ [cytosol] + L-Methionine Sulfoxide [cytosol] + Phosphate [cytosol]

183. L-methionine R-oxide transport via ABC system (periplasm)
   ATP [cytosol] + H2O [cytosol] + L-methionine-R-sulfoxide [periplasm] => ADP [cytosol] + H+ [cytosol] + L-methionine-R-sulfoxide [cytosol] + Phosphate [cytosol]

184. L-methionine transport via ABC system (periplasm)
   ATP [cytosol] + H2O [cytosol] + L-Methionine [periplasm] => ADP [cytosol] + H+ [cytosol] + L-Methionine [cytosol] + Phosphate [cytosol]
   Genes: metI and metN and metQ

185. S-methylmethionine permease (periplasm)
   H+ [periplasm] + S-Methyl-L-methionine [periplasm] => H+ [cytosol] + S-Methyl-L-methionine [cytosol]
   Genes: mmuP

186. mannitol transport via PEP:Pyr PTS (periplasm)
   Phosphoenolpyruvate [cytosol] + D-Mannitol [periplasm] => D-Mannitol 1-phosphate [cytosol] + Pyruvate [cytosol]
   Genes: mtlA and ptsH and ptsI

187. manganese (Mn+2) transport in via proton symport (periplasm)
   H+ [periplasm] + Mn2+ [periplasm] => H+ [cytosol] + Mn2+ [cytosol]
   Genes: mntH

188. methanesulfonate transport via ABC system (periplasm)
   ATP [cytosol] + H2O [cytosol] + methanesulfonate [periplasm] => ADP [cytosol] + H+ [cytosol] + methanesulfonate [cytosol] + Phosphate [cytosol]
   Genes: ssuA and ssuB and ssuC

189. Nicotinic acid uptake (periplasm)
   Nicotinate [periplasm] => Nicotinate [cytosol]

190. NMN permease (periplasm)
   NMN [periplasm] => NMN [cytosol]
   Genes: pnuC

191. NMN transport via NMN glycohydrolase (periplasm), EC 3.2.2.14
   H2O [cytosol] + NMN [periplasm] => H+ [cytosol] + Nicotinamide [cytosol] + alpha-D-Ribose 5-phosphate [cytosol]

192. Orotate transport via proton symport (2 H) (periplasm)
   2 H+ [periplasm] + Orotate [periplasm] => 2 H+ [cytosol] + Orotate [cytosol]
   Genes: dctA

193. phosphatidate transport via ABC system (n-C12:0, periplasm)
   ATP [cytosol] + H2O [cytosol] + 1,2-didodecanoyl-sn-glycerol 3-phosphate [cytosol] => ADP [cytosol] + H+ [cytosol] + Phosphate [cytosol] + 1,2-didodecanoyl-sn-glycerol 3-phosphate [periplasm]
   Genes: msbA

194. phosphatidate transport via ABC system (n-C14:0, periplasm)
   ATP [cytosol] + H2O [cytosol] + 1,2-ditetradecanoyl-sn-glycerol 3-phosphate [cytosol] => ADP [cytosol] + H+ [cytosol] + Phosphate [cytosol] + 1,2-ditetradecanoyl-sn-glycerol 3-phosphate [periplasm]
   Genes: msbA

195. phosphatidate transport via ABC system (n-C14:1, periplasm)
   ATP [cytosol] + H2O [cytosol] + 1,2-ditetradec-7-enoyl-sn-glycerol 3-phosphate [cytosol] => ADP [cytosol] + H+ [cytosol] + Phosphate [cytosol] + 1,2-ditetradec-7-enoyl-sn-glycerol 3-phosphate [periplasm]
   Genes: msbA

196. phosphatidate transport via ABC system (n-C16:0, periplasm)
   ATP [cytosol] + H2O [cytosol] + 1,2-dihexadecanoyl-sn-glycerol 3-phosphate [cytosol] => ADP [cytosol] + H+ [cytosol] + Phosphate [cytosol] + 1,2-dihexadecanoyl-sn-glycerol 3-phosphate [periplasm]
   Genes: msbA

197. phosphatidate transport via ABC system (n-C16:1, periplasm)
   ATP [cytosol] + H2O [cytosol] + 1,2-dihexadec-9-enoyl-sn-glycerol 3-phosphate [cytosol] => ADP [cytosol] + H+ [cytosol] + Phosphate [cytosol] + 1,2-dihexadec-9-enoyl-sn-glycerol 3-phosphate [periplasm]
   Genes: msbA

198. phosphatidate transport via ABC system (n-C18:0, periplasm)
   ATP [cytosol] + H2O [cytosol] + 1,2-dioctadecanoyl-sn-glycerol 3-phosphate [cytosol] => ADP [cytosol] + H+ [cytosol] + Phosphate [cytosol] + 1,2-dioctadecanoyl-sn-glycerol 3-phosphate [periplasm]
   Genes: msbA

199. phosphatidate transport via ABC system (n-C18:1, periplasm)
   ATP [cytosol] + H2O [cytosol] + 1,2-dioctadec-11-enoyl-sn-glycerol 3-phosphate [cytosol] => ADP [cytosol] + H+ [cytosol] + Phosphate [cytosol] + 1,2-dioctadec-11-enoyl-sn-glycerol 3-phosphate [periplasm]
   Genes: msbA

200. phenylacetaldehyde reversible transport via proton symport (periplasm)
   H+ [periplasm] + Phenylacetaldehyde [periplasm] <=> H+ [cytosol] + Phenylacetaldehyde [cytosol]

201. phosphatidylethanolamine transport via ABC system (n-C12:0, periplasm)
   ATP [cytosol] + H2O [cytosol] + phosphatidylethanolamine (didodecanoyl, n-C12:0) [cytosol] => ADP [cytosol] + H+ [cytosol] + Phosphate [cytosol] + phosphatidylethanolamine (didodecanoyl, n-C12:0) [periplasm]
   Genes: msbA

202. phosphatidylethanolamine transport via ABC system (n-C14:0, periplasm)
   ATP [cytosol] + H2O [cytosol] + phosphatidylethanolamine (ditetradecanoyl, n-C14:0) [cytosol] => ADP [cytosol] + H+ [cytosol] + Phosphate [cytosol] + phosphatidylethanolamine (ditetradecanoyl, n-C14:0) [periplasm]
   Genes: msbA

203. phosphatidylethanolamine transport via ABC system (n-C14:1, periplasm)
   ATP [cytosol] + H2O [cytosol] + phosphatidylethanolamine (ditetradec-7-enoyl, n-C14:1) [cytosol] => ADP [cytosol] + H+ [cytosol] + Phosphate [cytosol] + phosphatidylethanolamine (ditetradec-7-enoyl, n-C14:1) [periplasm]
   Genes: msbA

204. phosphatidylethanolamine transport via ABC system (n-C16:0, periplasm)
   ATP [cytosol] + H2O [cytosol] + phosphatidylethanolamine (dihexadecanoyl, n-C16:0) [cytosol] => ADP [cytosol] + H+ [cytosol] + Phosphate [cytosol] + phosphatidylethanolamine (dihexadecanoyl, n-C16:0) [periplasm]
   Genes: msbA

205. phosphatidylethanolamine transport via ABC system (n-C16:1, periplasm)
   ATP [cytosol] + H2O [cytosol] + phosphatidylethanolamine (dihexadec-9enoyl, n-C16:1) [cytosol] => ADP [cytosol] + H+ [cytosol] + Phosphate [cytosol] + phosphatidylethanolamine (dihexadec-9enoyl, n-C16:1) [periplasm]
   Genes: msbA

206. phosphatidylethanolamine transport via ABC system (n-C18:0, periplasm)
   ATP [cytosol] + H2O [cytosol] + phosphatidylethanolamine (dioctadecanoyl, n-C18:0) [cytosol] => ADP [cytosol] + H+ [cytosol] + Phosphate [cytosol] + phosphatidylethanolamine (dioctadecanoyl, n-C18:0) [periplasm]
   Genes: msbA

207. phosphatidylethanolamine transport via ABC system (n-C18:1, periplasm)
   ATP [cytosol] + H2O [cytosol] + phosphatidylethanolamine (dioctadec-11-enoyl, n-C18:1) [cytosol] => ADP [cytosol] + H+ [cytosol] + Phosphate [cytosol] + phosphatidylethanolamine (dioctadec-11-enoyl, n-C18:1) [periplasm]
   Genes: msbA

208. phosphatidylglycerol transport via ABC system (n-C12:0, periplasm)
   ATP [cytosol] + H2O [cytosol] + Phosphatidylglycerol (didodecanoyl, n-C12:0) [cytosol] => ADP [cytosol] + H+ [cytosol] + Phosphate [cytosol] + Phosphatidylglycerol (didodecanoyl, n-C12:0) [periplasm]
   Genes: msbA

209. phosphatidylglycerol transport via ABC system (n-C14:0, periplasm)
   ATP [cytosol] + H2O [cytosol] + Phosphatidylglycerol (ditetradecanoyl, n-C14:0) [cytosol] => ADP [cytosol] + H+ [cytosol] + Phosphate [cytosol] + Phosphatidylglycerol (ditetradecanoyl, n-C14:0) [periplasm]
   Genes: msbA

210. phosphatidylglycerol transport via ABC system (n-C14:1, periplasm)
   ATP [cytosol] + H2O [cytosol] + Phosphatidylglycerol (ditetradec-7-enoyl, n-C14:1) [cytosol] => ADP [cytosol] + H+ [cytosol] + Phosphate [cytosol] + Phosphatidylglycerol (ditetradec-7-enoyl, n-C14:1) [periplasm]
   Genes: msbA

211. phosphatidylglycerol transport via ABC system (n-C16:0, periplasm)
   ATP [cytosol] + H2O [cytosol] + Phosphatidylglycerol (dihexadecanoyl, n-C16:0) [cytosol] => ADP [cytosol] + H+ [cytosol] + Phosphate [cytosol] + Phosphatidylglycerol (dihexadecanoyl, n-C16:0) [periplasm]
   Genes: msbA

212. phosphatidylglycerol transport via ABC system (n-C16:1, periplasm)
   ATP [cytosol] + H2O [cytosol] + Phosphatidylglycerol (dihexadec-9-enoyl, n-C16:1) [cytosol] => ADP [cytosol] + H+ [cytosol] + Phosphate [cytosol] + Phosphatidylglycerol (dihexadec-9-enoyl, n-C16:1) [periplasm]
   Genes: msbA

213. phosphatidylglycerol transport via ABC system (n-C18:0, periplasm)
   ATP [cytosol] + H2O [cytosol] + Phosphatidylglycerol (dioctadecanoyl, n-C18:0) [cytosol] => ADP [cytosol] + H+ [cytosol] + Phosphate [cytosol] + Phosphatidylglycerol (dioctadecanoyl, n-C18:0) [periplasm]
   Genes: msbA

214. phosphatidylglycerol transport via ABC system (n-C18:1, periplasm)
   ATP [cytosol] + H2O [cytosol] + Phosphatidylglycerol (dioctadec-11-enoyl, n-C18:1) [cytosol] => ADP [cytosol] + H+ [cytosol] + Phosphate [cytosol] + Phosphatidylglycerol (dioctadec-11-enoyl, n-C18:1) [periplasm]
   Genes: msbA

215. phosphatidylglycerophosphate transport via ABC system (n-C12:0, periplasm)
   ATP [cytosol] + H2O [cytosol] + Phosphatidylglycerophosphate (didodecanoyl, n-C12:0) [cytosol] => ADP [cytosol] + H+ [cytosol] + Phosphate [cytosol] + Phosphatidylglycerophosphate (didodecanoyl, n-C12:0) [periplasm]
   Genes: msbA

216. phosphatidylglycerophosphate transport via ABC system (n-C14:0, periplasm)
   ATP [cytosol] + H2O [cytosol] + Phosphatidylglycerophosphate (ditetradecanoyl, n-C14:0) [cytosol] => ADP [cytosol] + H+ [cytosol] + Phosphate [cytosol] + Phosphatidylglycerophosphate (ditetradecanoyl, n-C14:0) [periplasm]
   Genes: msbA

217. phosphatidylglycerophosphate transport via ABC system (n-C14:1, periplasm)
   ATP [cytosol] + H2O [cytosol] + Phosphatidylglycerophosphate (ditetradec-7-enoyl, n-C14:1) [cytosol] => ADP [cytosol] + H+ [cytosol] + Phosphate [cytosol] + Phosphatidylglycerophosphate (ditetradec-7-enoyl, n-C14:1) [periplasm]
   Genes: msbA

218. phosphatidylglycerophosphate transport via ABC system (n-C16:0, periplasm)
   ATP [cytosol] + H2O [cytosol] + Phosphatidylglycerophosphate (dihexadecanoyl, n-C16:0) [cytosol] => ADP [cytosol] + H+ [cytosol] + Phosphate [cytosol] + Phosphatidylglycerophosphate (dihexadecanoyl, n-C16:0) [periplasm]
   Genes: msbA

219. phosphatidylglycerophosphate transport via ABC system (n-C16:1, periplasm)
   ATP [cytosol] + H2O [cytosol] + Phosphatidylglycerophosphate (dihexadec-9-enoyl, n-C16:1) [cytosol] => ADP [cytosol] + H+ [cytosol] + Phosphate [cytosol] + Phosphatidylglycerophosphate (dihexadec-9-enoyl, n-C16:1) [periplasm]
   Genes: msbA

220. phosphatidylglycerophosphate transport via ABC system (n-C18:0, periplasm)
   ATP [cytosol] + H2O [cytosol] + Phosphatidylglycerophosphate (dioctadecanoyl, n-C18:0) [cytosol] => ADP [cytosol] + H+ [cytosol] + Phosphate [cytosol] + Phosphatidylglycerophosphate (dioctadecanoyl, n-C18:0) [periplasm]
   Genes: msbA

221. phosphatidylglycerophosphate transport via ABC system (n-C18:1, periplasm)
   ATP [cytosol] + H2O [cytosol] + Phosphatidylglycerophosphate (dioctadec-11-enoyl, n-C18:1) [cytosol] => ADP [cytosol] + H+ [cytosol] + Phosphate [cytosol] + Phosphatidylglycerophosphate (dioctadec-11-enoyl, n-C18:1) [periplasm]
   Genes: msbA

222. protoheme transport via ABC system (periplasm), EC 3.6.3.41
   ATP [cytosol] + H2O [cytosol] + Protoheme [cytosol] => ADP [cytosol] + H+ [cytosol] + Phosphate [cytosol] + Protoheme [periplasm]
   Genes: ccmA and ccmB and ccmC and ccmD and ccmE

223. L-phenylalanine reversible transport via proton symport (periplasm)
   H+ [periplasm] + L-Phenylalanine [periplasm] <=> H+ [cytosol] + L-Phenylalanine [cytosol]
   Genes: yddG or aroP or pheP

224. Pantothenate sodium symporter (periplasm)
   Sodium [periplasm] + (R)-Pantothenate [periplasm] => Sodium [cytosol] + (R)-Pantothenate [cytosol]
   Genes: panF

225. propanal transport via channel (periplasm)
   Propanal [cytosol] <=> Propanal [periplasm]

226. Na+/Propionate symporter (periplasm)
   Sodium [periplasm] + Propionate (n-C3:0) [periplasm] => Sodium [cytosol] + Propionate (n-C3:0) [cytosol]
   Genes: putP

227. 3-phenylpropionate transport via proton symport, reversible (periplasm)
   H+ [periplasm] + Phenylpropanoate [periplasm] <=> H+ [cytosol] + Phenylpropanoate [cytosol]
   Genes: hcaT

228. L-Prolinylglycine (Pro-Gly) transport via ABC system (periplasm)
   ATP [cytosol] + H2O [cytosol] + L-Prolinylglycine [periplasm] => ADP [cytosol] + H+ [cytosol] + Phosphate [cytosol] + L-Prolinylglycine [cytosol]
   Genes: dppA and dppB and dppC and dppD and dppF

229. L-proline transport via ABC system (periplasm)
   ATP [cytosol] + H2O [cytosol] + L-Proline [periplasm] => ADP [cytosol] + H+ [cytosol] + Phosphate [cytosol] + L-Proline [cytosol]
   Genes: proV and proW and proX

230. L-proline reversible transport via proton symport (periplasm)
   H+ [periplasm] + L-Proline [periplasm] <=> H+ [cytosol] + L-Proline [cytosol]
   Genes: proP

231. Na+/Proline-L symporter (periplasm)
   Sodium [periplasm] + L-Proline [periplasm] => Sodium [cytosol] + L-Proline [cytosol]
   Genes: putP

232. psicoselysine transport via proton symport (periplasm)
   H+ [periplasm] + psicoselysine [periplasm] => H+ [cytosol] + psicoselysine [cytosol]
   Genes: frlA

233. putrescine transport via ABC system (periplasm), EC 3.6.3.31
   ATP [cytosol] + H2O [cytosol] + Putrescine [periplasm] => ADP [cytosol] + H+ [cytosol] + Phosphate [cytosol] + Putrescine [cytosol]
   Genes: (potF and potG and potH and potI) or (potA and potB and potC and potD) or (ydcS and ydcT and ydcU and ydcV)

234. putrescine/ornithine antiporter (periplasm)
   Ornithine [cytosol] + Putrescine [periplasm] <=> Putrescine [cytosol] + Ornithine [periplasm]
   Genes: potE

235. arginine/ornithine antiporter (periplasm)
   Ornithine [cytosol] + L-Arginine [periplasm] <=> L-Arginine [cytosol] + Ornithine [periplasm]
   Genes: ydgI

236. Arginine/agmatine antiport (periplasm)
   Agmatine [cytosol] + L-Arginine [periplasm] <=> L-Arginine [cytosol] + Agmatine [periplasm]
   Genes: adiC

237. L-arginine transport out via proton antiport (cytoplasm to periplasm)
   L-Arginine [cytosol] + H+ [periplasm] => H+ [cytosol] + L-Arginine [periplasm]
   Genes: argO

238. L-arginine transport via ABC system (periplasm), EC 3.6.3.21
   ATP [cytosol] + H2O [cytosol] + L-Arginine [periplasm] => ADP [cytosol] + L-Arginine [cytosol] + H+ [cytosol] + Phosphate [cytosol]
   Genes: (argT and hisM and hisP and hisQ) or (artI and artJ and artM and artP and artQ)

239. ornithine transport via ABC system (periplasm), EC 3.6.3.21
   ATP [cytosol] + H2O [cytosol] + Ornithine [periplasm] => ADP [cytosol] + H+ [cytosol] + Ornithine [cytosol] + Phosphate [cytosol]
   Genes: argT and hisM and hisP and hisQ

240. putrescine transport in via proton symport
   H+ [periplasm] + Putrescine [periplasm] => H+ [cytosol] + Putrescine [cytosol]
   Genes: puuP or potE

241. pyridoxamine import
   Pyridoxamine [periplasm] => Pyridoxamine [cytosol]

242. pyridoxine import
   Pyridoxine [periplasm] => Pyridoxine [cytosol]

243. pyridoxal import
   Pyridoxal [periplasm] => Pyridoxal [cytosol]

244. Quinate transport (periplasm)
   Quinate [periplasm] <=> Quinate [cytosol]

245. D-ribose transport via ABC system (periplasm), EC 3.6.3.17
   ATP [cytosol] + H2O [cytosol] + D-Ribose [periplasm] => ADP [cytosol] + H+ [cytosol] + Phosphate [cytosol] + D-Ribose [cytosol]
   Genes: (yjfF and ytfQ and ytfR and ytfT) or (rbsA and rbsB and rbsC and rbsD) or (alsA and alsB and alsC)

246. L-rhamnose transport via proton symport (periplasm)
   H+ [periplasm] + L-Rhamnose [periplasm] => H+ [cytosol] + L-Rhamnose [cytosol]
   Genes: rhaT

247. D-sorbitol transport via PEP:Pyr PTS (periplasm)
   Phosphoenolpyruvate [cytosol] + D-Sorbitol [periplasm] => Pyruvate [cytosol] + D-Sorbitol 6-phosphate [cytosol]
   Genes: ptsH and ptsI and srlA and srlB and srlE

248. L-serine reversible transport via proton symport (periplasm)
   H+ [periplasm] + L-Serine [periplasm] <=> H+ [cytosol] + L-Serine [cytosol]
   Genes: sdaC or tdcC

249. L-serine via sodium symport (periplasm)
   Sodium [periplasm] + L-Serine [periplasm] => Sodium [cytosol] + L-Serine [cytosol]
   Genes: sstT

250. shikimate transport in via proton symport (periplasm)
   H+ [periplasm] + Shikimate [periplasm] => H+ [cytosol] + Shikimate [cytosol]
   Genes: shiA

251. sucrose transport via PEP:Pyr  (periplasm)
   Phosphoenolpyruvate [cytosol] + Sucrose [periplasm] => Pyruvate [cytosol] + Sucrose 6-phosphate [cytosol]
   Genes: crr and murP and ptsH and ptsI

252. sulfoacetate transport via ABC system (periplasm)
   ATP [cytosol] + H2O [cytosol] + sulfoacetate [periplasm] => ADP [cytosol] + H+ [cytosol] + Phosphate [cytosol] + sulfoacetate [cytosol]
   Genes: ssuA and ssuB and ssuC

253. D-tartrate transport via proton symport (3 H) (periplasm)
   3 H+ [periplasm] + D-tartrate [periplasm] => 3 H+ [cytosol] + D-tartrate [cytosol]
   Genes: dcuB

254. taurine transport via ABC system (periplasm), EC 3.6.3.36
   ATP [cytosol] + H2O [cytosol] + Taurine [periplasm] => ADP [cytosol] + H+ [cytosol] + Phosphate [cytosol] + Taurine [cytosol]
   Genes: tauA and tauB and tauC

255. thymidine transport in via proton symport (periplasm)
   H+ [periplasm] + Thymidine [periplasm] => H+ [cytosol] + Thymidine [cytosol]
   Genes: nupC or nupG

256. thymidine transport in via proton symport, reversible (periplasm)
   H+ [periplasm] + Thymidine [periplasm] <=> H+ [cytosol] + Thymidine [cytosol]
   Genes: xapB

257. thiamine transport via ABC system (periplasm)
   ATP [cytosol] + H2O [cytosol] + Thiamin [periplasm] => ADP [cytosol] + H+ [cytosol] + Phosphate [cytosol] + Thiamin [cytosol]
   Genes: thiB and thiP and thiQ

258. thymine transport out via proton antiport (periplasm)
   Thymine [cytosol] + H+ [periplasm] => H+ [cytosol] + Thymine [periplasm]

259. trehalose transport via PEP:Pyr PTS (periplasm), EC 2.7.1.69
   Phosphoenolpyruvate [cytosol] + Trehalose [periplasm] => Pyruvate [cytosol] + alpha,alpha'-Trehalose 6-phosphate [cytosol]
   Genes: crr and ptsH and ptsI and treB

260. L-tryptophan reversible transport via proton symport (periplasm)
   H+ [periplasm] + L-Tryptophan [periplasm] <=> H+ [cytosol] + L-Tryptophan [cytosol]
   Genes: mtr or tnaB or yddG or aroP

261. L-tyrosine reversible transport via proton symport (periplasm)
   H+ [periplasm] + L-Tyrosine [periplasm] <=> H+ [cytosol] + L-Tyrosine [cytosol]
   Genes: yddG or tyrP or aroP or pheP

262. uracil transport in via proton symport (periplasm)
   H+ [periplasm] + Uracil [periplasm] => H+ [cytosol] + Uracil [cytosol]
   Genes: uraA

263. uracil transport in via proton symport, reversible (periplasm)
   H+ [periplasm] + Uracil [periplasm] <=> H+ [cytosol] + Uracil [cytosol]
   Genes: rutG

264. Urea transport via facilitate diffusion (periplasm)
   Urea [periplasm] <=> Urea [cytosol]
   Genes: glpF

265. uridine transport in via proton symport (periplasm)
   H+ [periplasm] + Uridine [periplasm] => H+ [cytosol] + Uridine [cytosol]
   Genes: nupC or nupG

266. uridine transport in via proton symport, reversible (periplasm)
   H+ [periplasm] + Uridine [periplasm] <=> H+ [cytosol] + Uridine [cytosol]
   Genes: xapB

267. L-valine transport via ABC system (periplasm)
   ATP [cytosol] + H2O [cytosol] + L-Valine [periplasm] => ADP [cytosol] + H+ [cytosol] + Phosphate [cytosol] + L-Valine [cytosol]
   Genes: livF and livG and livH and livJ and livM

268. L-valine reversible transport via proton symport (periplasm)
   H+ [periplasm] + L-Valine [periplasm] <=> H+ [cytosol] + L-Valine [cytosol]
   Genes: brnQ or (ygaH and ygaZ)

269. xanthine transport in via proton symport (periplasm)
   H+ [periplasm] + Xanthine [periplasm] => H+ [cytosol] + Xanthine [cytosol]
   Genes: xanP or xanQ

270. xanthine reversible transport (periplasm)
   Xanthine [periplasm] <=> Xanthine [cytosol]

271. Xanthosine transport via proton symport (periplasm)
   H+ [periplasm] + Xanthosine [periplasm] <=> H+ [cytosol] + Xanthosine [cytosol]
   Genes: xapB

272. L-xylulose transport in via proton symport (periplasm)
   H+ [periplasm] + L-Xylulose [periplasm] => H+ [cytosol] + L-Xylulose [cytosol]
   Genes: yiaM and yiaN and yiaO

273. D-xylose transport via ABC system (periplasm)
   ATP [cytosol] + H2O [cytosol] + D-Xylose [periplasm] => ADP [cytosol] + H+ [cytosol] + Phosphate [cytosol] + D-Xylose [cytosol]
   Genes: xylF and xylG and xylH

274. D-xylose transport in via proton symport (periplasm)
   H+ [periplasm] + D-Xylose [periplasm] => H+ [cytosol] + D-Xylose [cytosol]
   Genes: xylE

275. L-arabinose transport via ABC system (periplasm), EC 3.6.3.17
   ATP [cytosol] + H2O [cytosol] + L-Arabinose [periplasm] => ADP [cytosol] + L-Arabinose [cytosol] + H+ [cytosol] + Phosphate [cytosol]
   Genes: araF and araG and araH

276. L-arabinose transport via proton symport (periplasm)
   L-Arabinose [periplasm] + H+ [periplasm] <=> L-Arabinose [cytosol] + H+ [cytosol]
   Genes: araE

277. L-arabinose transport via proton antiport (periplasm)
   L-Arabinose [cytosol] + H+ [periplasm] => H+ [cytosol] + L-Arabinose [periplasm]
   Genes: ydeA

278. Lysine/Cadaverine antiporter (periplasm)
   1,5-Diaminopentane [cytosol] + H+ [periplasm] + L-Lysine [periplasm] => H+ [cytosol] + L-Lysine [cytosol] + 1,5-Diaminopentane [periplasm]
   Genes: cadB

279. L-lysine transport out via proton antiport (cytoplasm to periplasm)
   L-Lysine [cytosol] + H+ [periplasm] => H+ [cytosol] + L-Lysine [periplasm]
   Genes: argO

280. L-lysine transport via ABC system (periplasm), EC 3.6.3.21
   ATP [cytosol] + H2O [cytosol] + L-Lysine [periplasm] => ADP [cytosol] + H+ [cytosol] + L-Lysine [cytosol] + Phosphate [cytosol]
   Genes: argT and hisM and hisP and hisQ

281. L-lysine transport in via proton symport (periplasm)
   H+ [periplasm] + L-Lysine [periplasm] => H+ [cytosol] + L-Lysine [cytosol]
   Genes: lysP

282. citrate transport out via proton antiport (periplasm)
   Citrate [cytosol] + H+ [periplasm] => H+ [cytosol] + Citrate [periplasm]

283. Citrate transport via succinate antiport (periplasm)
   Succinate [cytosol] + Citrate [periplasm] => Citrate [cytosol] + Succinate [periplasm]
   Genes: citT

284. succinate transport via proton symport (2 H) (periplasm)
   2 H+ [periplasm] + Succinate [periplasm] => 2 H+ [cytosol] + Succinate [cytosol]
   Genes: dctA

285. succinate transport out via proton antiport (periplasm)
   Succinate [cytosol] + H+ [periplasm] => H+ [cytosol] + Succinate [periplasm]

286. Succintate transport via proton symport (3 H) (periplasm)
   3 H+ [periplasm] + Succinate [periplasm] => 3 H+ [cytosol] + Succinate [cytosol]
   Genes: dcuB or dcuA

287. Tartrate/succinate antiporter (periplasm)
   Succinate [cytosol] + L-tartrate [periplasm] <=> L-tartrate [cytosol] + Succinate [periplasm]
   Genes: ttdT

288. D-carnitine transport via ABC system (periplasm)
   ATP [cytosol] + H2O [cytosol] + D-Carnitine [periplasm] => ADP [cytosol] + D-Carnitine [cytosol] + H+ [cytosol] + Phosphate [cytosol]
   Genes: proV and proW and proX

289. D-carnitine outward transport (H+ antiport)
   D-Carnitine [periplasm] + H+ [periplasm] <=> D-Carnitine [cytosol] + H+ [cytosol]
   Genes: proP

290. L-carnitine/D-carnitine antiporter (periplasm)
   D-Carnitine [cytosol] + L-Carnitine [periplasm] => L-Carnitine [cytosol] + D-Carnitine [periplasm]
   Genes: caiT

291. L-cysteine export via ABC system (cytoplasm to periplasm), EC 3.6.3.21
   ATP [cytosol] + L-Cysteine [cytosol] + H2O [cytosol] => ADP [cytosol] + H+ [cytosol] + Phosphate [cytosol] + L-Cysteine [periplasm]
   Genes: cydC and cydD

292. L-cysteine uptake via ABC system (periplasm), EC 3.6.3.21
   ATP [cytosol] + H2O [cytosol] + L-Cysteine [periplasm] => ADP [cytosol] + L-Cysteine [cytosol] + H+ [cytosol] + Phosphate [cytosol]

293. L-cysteine export via facilitated transport
   L-Cysteine [cytosol] => L-Cysteine [periplasm]
   Genes: eamB or eamA

294. formate transport via proton symport (uptake only, periplasm)
   Formate [periplasm] + H+ [periplasm] => Formate [cytosol] + H+ [cytosol]
   Genes: focA or focB

295. formate transport via diffusion (cytoplasm to periplasm)
   Formate [cytosol] => Formate [periplasm]
   Genes: focA or focB

296. glutathione export via ABC system (cytoplasm to periplasm)
   ATP [cytosol] + Reduced glutathione [cytosol] + H2O [cytosol] => ADP [cytosol] + H+ [cytosol] + Phosphate [cytosol] + Reduced glutathione [periplasm]
   Genes: cydC and cydD

297. Reduced glutathione via ABC system (periplasm)
   ATP [cytosol] + H2O [cytosol] + Reduced glutathione [periplasm] => ADP [cytosol] + Reduced glutathione [cytosol] + H+ [cytosol] + Phosphate [cytosol]
   Genes: gsiA and gsiB and gsiC and gsiD

298. Indole transport via proton symport, irreversible (periplasm)
   H+ [cytosol] + Indole [cytosol] => H+ [periplasm] + Indole [periplasm]
   Genes: (acrE and acrF) and tolC

299. Indole transport via proton symport, reversible (periplasm)
   H+ [periplasm] + Indole [periplasm] <=> H+ [cytosol] + Indole [cytosol]
   Genes: mtr

300. Lactose transport via proton aniport (periplasm)
   Lactose [cytosol] + H+ [periplasm] => H+ [cytosol] + Lactose [periplasm]
   Genes: setB or setA or ydeA

301. Lactose transport via proton symport (periplasm)
   H+ [periplasm] + Lactose [periplasm] <=> H+ [cytosol] + Lactose [cytosol]
   Genes: lacY

302. Malate transport via proton symport (2 H) (periplasm)
   2 H+ [periplasm] + L-Malate [periplasm] => 2 H+ [cytosol] + L-Malate [cytosol]
   Genes: dctA

303. L-malate transport out via proton antiport (periplasm)
   L-Malate [cytosol] + H+ [periplasm] => H+ [cytosol] + L-Malate [periplasm]

304. Malate transport via proton symport (3 H) (periplasm)
   3 H+ [periplasm] + L-Malate [periplasm] => 3 H+ [cytosol] + L-Malate [cytosol]
   Genes: dcuB or dcuA

305. melibiose transport in via symport (periplasm)
   H+ [periplasm] + Melibiose [periplasm] => H+ [cytosol] + Melibiose [cytosol]
   Genes: melB

306. melibiose transport in via antiport (periplasm)
   Melibiose [cytosol] + H+ [periplasm] => H+ [cytosol] + Melibiose [periplasm]
   Genes: ydeA

307. spermidine transport via ABC system (periplasm), EC 3.6.3.31
   ATP [cytosol] + H2O [cytosol] + Spermidine [periplasm] => ADP [cytosol] + H+ [cytosol] + Phosphate [cytosol] + Spermidine [cytosol]
   Genes: (potA and potB and potC and potD) or (ydcS and ydcT and ydcU and ydcV)

308. spermidine transport out via proton antiport (periplasm)
   Spermidine [cytosol] + H+ [periplasm] => H+ [cytosol] + Spermidine [periplasm]
   Genes: mdtI and mdtJ

309. L-threonine transport via ABC system (periplasm)
   ATP [cytosol] + H2O [cytosol] + L-Threonine [periplasm] => ADP [cytosol] + H+ [cytosol] + Phosphate [cytosol] + L-Threonine [cytosol]
   Genes: livF and livG and livH and livJ and livM

310. L-threonine efflux transport via proton antiport (periplasm)
   L-Threonine [cytosol] + H+ [periplasm] => H+ [cytosol] + L-Threonine [periplasm]
   Genes: rhtA or rhtC

311. L-threonine reversible transport via proton symport (periplasm)
   H+ [periplasm] + L-Threonine [periplasm] <=> H+ [cytosol] + L-Threonine [cytosol]
   Genes: tdcC

312. L-threonine  via sodium symport (periplasm)
   Sodium [periplasm] + L-Threonine [periplasm] => Sodium [cytosol] + L-Threonine [cytosol]
   Genes: sstT